A KEGG organism pathway
Organism: Klebsiella pneumoniae 34618 (Prokaryotes > Bacteria > Enterobacteria > Klebsiella)
The steps and any description are KEGG's general ones. This genome's genes are matched to them by orthology.

## Reactions
  Digalactosylceramide => Galactosylceramide. Digalactosylceramide + H2O <=> Galactosylceramide + D-Galactose (R04019, EC 3.2.1.22). Catalysed by alpha-galactosidase: LI86_24675; alpha-galactosidase: LI86_26275.
  Lactosylceramide => Glucosylceramide. Lactosylceramide + H2O <=> Glucosylceramide + D-Galactose (R03355, EC 3.2.1.23). Catalysed by beta-galactosidase: lacZ (LI86_27740), lacZ (LI86_13505).
  alpha-D-Galactosyl-(1->4)-beta-D-galactosyl-(1->4)-beta-D-glucosyl-(1<->1)-ceramide => Lactosylceramide. alpha-D-Galactosyl-(1->4)-beta-D-galactosyl-(1->4)-beta-D-glucosyl-(1<->1)-ceramide + H2O <=> D-Galactose + Lactosylceramide (R03618, EC 3.2.1.22). Catalysed by alpha-galactosidase: LI86_24675; alpha-galactosidase: LI86_26275.

Name of this pathway: Sphingolipid metabolism - Klebsiella pneumoniae 34618
KEGG pathway kpnu00600
Class: Metabolism > Lipid metabolism
